lipid remodeling, cold stress in an organism or community that the file does not name (part 2 of 3)
Subsystem of Model Exported from COBRA Toolbox (emilpaulitz/PCM), a genome-scale metabolic model of an organism or community that the file does not name. It holds 304 reactions and 2 genes.

104. phytyl ester synthase (PES_pg147_EXP_2), EC 2.3.1.-
   [FA0705] CoA 18:3(9Z,12Z,15Z) [Linolenoyl-CoA] [chloroplastMembrane] + [GL0201] DG(18:3(9Z,12Z,15Z)/16:2(7Z,10Z)), prokaryotic [chloroplastMembrane] + 0.462339 prot_G00840 [chloroplast] -> CoA [chloroplast] + [GL0301] TG(16:2(7Z,10Z)_18:3(9Z,12Z,15Z)_18:3(9Z,12Z,15Z)) [plastoglobuli]
   Genes: ATTul_0_3G35710

105. phytyl ester synthase (PES_pg148_EXP_1), EC 2.3.1.-
   [FA0705] CoA 18:3(9Z,12Z,15Z) [Linolenoyl-CoA] [chloroplastMembrane] + [GL0201] DG(18:3(9Z,12Z,15Z)/16:3(7Z,10Z,13Z)), prokaryotic [chloroplastMembrane] + 0.459252 prot_G00281 [chloroplast] -> CoA [chloroplast] + [GL0301] TG(16:3(7Z,10Z,13Z)_18:3(9Z,12Z,15Z)_18:3(9Z,12Z,15Z)) [plastoglobuli]
   Genes: ATTul_0_1G50010

106. phytyl ester synthase (PES_pg148_EXP_2), EC 2.3.1.-
   [FA0705] CoA 18:3(9Z,12Z,15Z) [Linolenoyl-CoA] [chloroplastMembrane] + [GL0201] DG(18:3(9Z,12Z,15Z)/16:3(7Z,10Z,13Z)), prokaryotic [chloroplastMembrane] + 0.462339 prot_G00840 [chloroplast] -> CoA [chloroplast] + [GL0301] TG(16:3(7Z,10Z,13Z)_18:3(9Z,12Z,15Z)_18:3(9Z,12Z,15Z)) [plastoglobuli]
   Genes: ATTul_0_3G35710

107. phytyl ester synthase (PES_pg149_EXP_1), EC 2.3.1.-
   [FA0705] CoA 18:3(9Z,12Z,15Z) [Linolenoyl-CoA] [chloroplastMembrane] + [GL0201] DG(18:1(9Z)_18:2(9Z,12Z)) [chloroplastMembrane] + 0.459252 prot_G00281 [chloroplast] -> CoA [chloroplast] + [GL0301] TG(18:1(9Z)_18:2(9Z,12Z)_18:3(9Z,12Z,15Z)) [plastoglobuli]
   Genes: ATTul_0_1G50010

108. phytyl ester synthase (PES_pg149_EXP_2), EC 2.3.1.-
   [FA0705] CoA 18:3(9Z,12Z,15Z) [Linolenoyl-CoA] [chloroplastMembrane] + [GL0201] DG(18:1(9Z)_18:2(9Z,12Z)) [chloroplastMembrane] + 0.462339 prot_G00840 [chloroplast] -> CoA [chloroplast] + [GL0301] TG(18:1(9Z)_18:2(9Z,12Z)_18:3(9Z,12Z,15Z)) [plastoglobuli]
   Genes: ATTul_0_3G35710

109. phytyl ester synthase (PES_pg14_EXP_1), EC 2.3.1.-
   [FA0706] 16:0-acp [Hexadecanoyl-[acyl-carrier-protein]] [chloroplast] + [GL0201] DG(18:3(9Z,12Z,15Z)/16:2(7Z,10Z)), prokaryotic [chloroplastMembrane] + 0.459252 prot_G00281 [chloroplast] -> holo-[acyl-carrier-protein] [chloroplast] + [GL0301] TG(16:0_16:2(7Z,10Z)_18:3(9Z,12Z,15Z)) [plastoglobuli]
   Genes: ATTul_0_1G50010

110. phytyl ester synthase (PES_pg14_EXP_2), EC 2.3.1.-
   [FA0706] 16:0-acp [Hexadecanoyl-[acyl-carrier-protein]] [chloroplast] + [GL0201] DG(18:3(9Z,12Z,15Z)/16:2(7Z,10Z)), prokaryotic [chloroplastMembrane] + 0.462339 prot_G00840 [chloroplast] -> holo-[acyl-carrier-protein] [chloroplast] + [GL0301] TG(16:0_16:2(7Z,10Z)_18:3(9Z,12Z,15Z)) [plastoglobuli]
   Genes: ATTul_0_3G35710

111. phytyl ester synthase (PES_pg150_EXP_1), EC 2.3.1.-
   [FA0705] CoA 18:3(9Z,12Z,15Z) [Linolenoyl-CoA] [chloroplastMembrane] + [GL0201] DG(18:2(9Z,12Z)/18:2(9Z,12Z)) [chloroplastMembrane] + 0.459252 prot_G00281 [chloroplast] -> CoA [chloroplast] + [GL0301] TG(18:2(9Z,12Z)_18:2(9Z,12Z)_18:3(9Z,12Z,15Z)) [plastoglobuli]
   Genes: ATTul_0_1G50010

112. phytyl ester synthase (PES_pg150_EXP_2), EC 2.3.1.-
   [FA0705] CoA 18:3(9Z,12Z,15Z) [Linolenoyl-CoA] [chloroplastMembrane] + [GL0201] DG(18:2(9Z,12Z)/18:2(9Z,12Z)) [chloroplastMembrane] + 0.462339 prot_G00840 [chloroplast] -> CoA [chloroplast] + [GL0301] TG(18:2(9Z,12Z)_18:2(9Z,12Z)_18:3(9Z,12Z,15Z)) [plastoglobuli]
   Genes: ATTul_0_3G35710

113. phytyl ester synthase (PES_pg151_EXP_1), EC 2.3.1.-
   [FA0705] CoA 18:3(9Z,12Z,15Z) [Linolenoyl-CoA] [chloroplastMembrane] + [GL0201] DG(18:2(9Z,12Z)_18:3(9Z,12Z,15Z)) [chloroplastMembrane] + 0.459252 prot_G00281 [chloroplast] -> CoA [chloroplast] + [GL0301] TG(18:2(9Z,12Z)_18:3(9Z,12Z,15Z)_18:3(9Z,12Z,15Z)) [plastoglobuli]
   Genes: ATTul_0_1G50010

114. phytyl ester synthase (PES_pg151_EXP_2), EC 2.3.1.-
   [FA0705] CoA 18:3(9Z,12Z,15Z) [Linolenoyl-CoA] [chloroplastMembrane] + [GL0201] DG(18:2(9Z,12Z)_18:3(9Z,12Z,15Z)) [chloroplastMembrane] + 0.462339 prot_G00840 [chloroplast] -> CoA [chloroplast] + [GL0301] TG(18:2(9Z,12Z)_18:3(9Z,12Z,15Z)_18:3(9Z,12Z,15Z)) [plastoglobuli]
   Genes: ATTul_0_3G35710

115. phytyl ester synthase (PES_pg152_EXP_1), EC 2.3.1.-
   [FA0705] CoA 18:3(9Z,12Z,15Z) [Linolenoyl-CoA] [chloroplastMembrane] + [GL0201] DG(18:3(9Z,12Z,15Z)/18:3(9Z,12Z,15Z)) [chloroplastMembrane] + 0.459252 prot_G00281 [chloroplast] -> CoA [chloroplast] + [GL0301] TG(18:3(9Z,12Z,15Z)/18:3(9Z,12Z,15Z)/18:3(9Z,12Z,15Z)) [plastoglobuli]
   Genes: ATTul_0_1G50010

116. phytyl ester synthase (PES_pg152_EXP_2), EC 2.3.1.-
   [FA0705] CoA 18:3(9Z,12Z,15Z) [Linolenoyl-CoA] [chloroplastMembrane] + [GL0201] DG(18:3(9Z,12Z,15Z)/18:3(9Z,12Z,15Z)) [chloroplastMembrane] + 0.462339 prot_G00840 [chloroplast] -> CoA [chloroplast] + [GL0301] TG(18:3(9Z,12Z,15Z)/18:3(9Z,12Z,15Z)/18:3(9Z,12Z,15Z)) [plastoglobuli]
   Genes: ATTul_0_3G35710

117. phytyl ester synthase (PES_pg15_EXP_1), EC 2.3.1.-
   [FA0706] 16:0-acp [Hexadecanoyl-[acyl-carrier-protein]] [chloroplast] + [GL0201] DG(18:3(9Z,12Z,15Z)/16:3(7Z,10Z,13Z)), prokaryotic [chloroplastMembrane] + 0.459252 prot_G00281 [chloroplast] -> holo-[acyl-carrier-protein] [chloroplast] + [GL0301] TG(16:0_16:3(7Z,10Z,13Z)_18:3(9Z,12Z,15Z)) [plastoglobuli]
   Genes: ATTul_0_1G50010

118. phytyl ester synthase (PES_pg15_EXP_2), EC 2.3.1.-
   [FA0706] 16:0-acp [Hexadecanoyl-[acyl-carrier-protein]] [chloroplast] + [GL0201] DG(18:3(9Z,12Z,15Z)/16:3(7Z,10Z,13Z)), prokaryotic [chloroplastMembrane] + 0.462339 prot_G00840 [chloroplast] -> holo-[acyl-carrier-protein] [chloroplast] + [GL0301] TG(16:0_16:3(7Z,10Z,13Z)_18:3(9Z,12Z,15Z)) [plastoglobuli]
   Genes: ATTul_0_3G35710

119. phytyl ester synthase (PES_pg16_EXP_1), EC 2.3.1.-
   [FA0706] 16:0-acp [Hexadecanoyl-[acyl-carrier-protein]] [chloroplast] + [GL0201] DG(18:1(9Z)_18:2(9Z,12Z)) [chloroplastMembrane] + 0.459252 prot_G00281 [chloroplast] -> holo-[acyl-carrier-protein] [chloroplast] + [GL0301] TG(16:0_18:1(9Z)_18:2(9Z,12Z)) [plastoglobuli]
   Genes: ATTul_0_1G50010

120. phytyl ester synthase (PES_pg16_EXP_2), EC 2.3.1.-
   [FA0706] 16:0-acp [Hexadecanoyl-[acyl-carrier-protein]] [chloroplast] + [GL0201] DG(18:1(9Z)_18:2(9Z,12Z)) [chloroplastMembrane] + 0.462339 prot_G00840 [chloroplast] -> holo-[acyl-carrier-protein] [chloroplast] + [GL0301] TG(16:0_18:1(9Z)_18:2(9Z,12Z)) [plastoglobuli]
   Genes: ATTul_0_3G35710

121. phytyl ester synthase (PES_pg17_EXP_1), EC 2.3.1.-
   [FA0706] 16:0-acp [Hexadecanoyl-[acyl-carrier-protein]] [chloroplast] + [GL0201] DG(18:2(9Z,12Z)/18:2(9Z,12Z)) [chloroplastMembrane] + 0.459252 prot_G00281 [chloroplast] -> holo-[acyl-carrier-protein] [chloroplast] + [GL0301] TG(18:2(9Z,12Z)/18:2(9Z,12Z)/16:0) [plastoglobuli]
   Genes: ATTul_0_1G50010

122. phytyl ester synthase (PES_pg17_EXP_2), EC 2.3.1.-
   [FA0706] 16:0-acp [Hexadecanoyl-[acyl-carrier-protein]] [chloroplast] + [GL0201] DG(18:2(9Z,12Z)/18:2(9Z,12Z)) [chloroplastMembrane] + 0.462339 prot_G00840 [chloroplast] -> holo-[acyl-carrier-protein] [chloroplast] + [GL0301] TG(18:2(9Z,12Z)/18:2(9Z,12Z)/16:0) [plastoglobuli]
   Genes: ATTul_0_3G35710

123. phytyl ester synthase (PES_pg18_EXP_1), EC 2.3.1.-
   [FA0706] 16:0-acp [Hexadecanoyl-[acyl-carrier-protein]] [chloroplast] + [GL0201] DG(18:2(9Z,12Z)_18:3(9Z,12Z,15Z)) [chloroplastMembrane] + 0.459252 prot_G00281 [chloroplast] -> holo-[acyl-carrier-protein] [chloroplast] + [GL0301] TG(16:0_18:2(9Z,12Z)_18:3(9Z,12Z,15Z)) [plastoglobuli]
   Genes: ATTul_0_1G50010

124. phytyl ester synthase (PES_pg18_EXP_2), EC 2.3.1.-
   [FA0706] 16:0-acp [Hexadecanoyl-[acyl-carrier-protein]] [chloroplast] + [GL0201] DG(18:2(9Z,12Z)_18:3(9Z,12Z,15Z)) [chloroplastMembrane] + 0.462339 prot_G00840 [chloroplast] -> holo-[acyl-carrier-protein] [chloroplast] + [GL0301] TG(16:0_18:2(9Z,12Z)_18:3(9Z,12Z,15Z)) [plastoglobuli]
   Genes: ATTul_0_3G35710

125. phytyl ester synthase (PES_pg19_EXP_1), EC 2.3.1.-
   [FA0706] 16:0-acp [Hexadecanoyl-[acyl-carrier-protein]] [chloroplast] + [GL0201] DG(18:3(9Z,12Z,15Z)/18:3(9Z,12Z,15Z)) [chloroplastMembrane] + 0.459252 prot_G00281 [chloroplast] -> holo-[acyl-carrier-protein] [chloroplast] + [GL0301] TG(16:0_18:3(9Z,12Z,15Z)_18:3(9Z,12Z,15Z)) [plastoglobuli]
   Genes: ATTul_0_1G50010

126. phytyl ester synthase (PES_pg19_EXP_2), EC 2.3.1.-
   [FA0706] 16:0-acp [Hexadecanoyl-[acyl-carrier-protein]] [chloroplast] + [GL0201] DG(18:3(9Z,12Z,15Z)/18:3(9Z,12Z,15Z)) [chloroplastMembrane] + 0.462339 prot_G00840 [chloroplast] -> holo-[acyl-carrier-protein] [chloroplast] + [GL0301] TG(16:0_18:3(9Z,12Z,15Z)_18:3(9Z,12Z,15Z)) [plastoglobuli]
   Genes: ATTul_0_3G35710

127. phytyl ester synthase (PES_pg1_EXP_1), EC 2.3.1.-
   [FA0706] 16:0-acp [Hexadecanoyl-[acyl-carrier-protein]] [chloroplast] + [GL0201] DG(16:0/16:0) [chloroplastMembrane] + 0.459252 prot_G00281 [chloroplast] -> holo-[acyl-carrier-protein] [chloroplast] + [GL0301] TG(16:0/16:0/16:0) [plastoglobuli]
   Genes: ATTul_0_1G50010

128. phytyl ester synthase (PES_pg1_EXP_2), EC 2.3.1.-
   [FA0706] 16:0-acp [Hexadecanoyl-[acyl-carrier-protein]] [chloroplast] + [GL0201] DG(16:0/16:0) [chloroplastMembrane] + 0.462339 prot_G00840 [chloroplast] -> holo-[acyl-carrier-protein] [chloroplast] + [GL0301] TG(16:0/16:0/16:0) [plastoglobuli]
   Genes: ATTul_0_3G35710

129. phytyl ester synthase (PES_pg20_EXP_1), EC 2.3.1.-
   [FA0705] CoA 16:1(7Z) [cis-hexadec-7-enoyl-CoA] [chloroplastMembrane] + [GL0201] DG(16:0/16:0) [chloroplastMembrane] + 0.459252 prot_G00281 [chloroplast] -> CoA [chloroplast] + [GL0301] TG(16:0_16:0_16:1(7Z)) [plastoglobuli]
   Genes: ATTul_0_1G50010

130. phytyl ester synthase (PES_pg20_EXP_2), EC 2.3.1.-
   [FA0705] CoA 16:1(7Z) [cis-hexadec-7-enoyl-CoA] [chloroplastMembrane] + [GL0201] DG(16:0/16:0) [chloroplastMembrane] + 0.462339 prot_G00840 [chloroplast] -> CoA [chloroplast] + [GL0301] TG(16:0_16:0_16:1(7Z)) [plastoglobuli]
   Genes: ATTul_0_3G35710

131. phytyl ester synthase (PES_pg21_EXP_1), EC 2.3.1.-
   [FA0705] CoA 16:1(7Z) [cis-hexadec-7-enoyl-CoA] [chloroplastMembrane] + [GL0201] DG(16:1(7Z)_16:0) [chloroplastMembrane] + 0.459252 prot_G00281 [chloroplast] -> CoA [chloroplast] + [GL0301] TG(16:0_16:1(7Z)_16:1(7Z)) [plastoglobuli]
   Genes: ATTul_0_1G50010

132. phytyl ester synthase (PES_pg21_EXP_2), EC 2.3.1.-
   [FA0705] CoA 16:1(7Z) [cis-hexadec-7-enoyl-CoA] [chloroplastMembrane] + [GL0201] DG(16:1(7Z)_16:0) [chloroplastMembrane] + 0.462339 prot_G00840 [chloroplast] -> CoA [chloroplast] + [GL0301] TG(16:0_16:1(7Z)_16:1(7Z)) [plastoglobuli]
   Genes: ATTul_0_3G35710

133. phytyl ester synthase (PES_pg22_EXP_1), EC 2.3.1.-
   [FA0705] CoA 16:1(7Z) [cis-hexadec-7-enoyl-CoA] [chloroplastMembrane] + [GL0201] DG(16:1(7Z)/16:1(7Z)) [chloroplastMembrane] + 0.459252 prot_G00281 [chloroplast] -> CoA [chloroplast] + [GL0301] TG(16:1(7Z)/16:1(7Z)/16:1(7Z)) [plastoglobuli]
   Genes: ATTul_0_1G50010

134. phytyl ester synthase (PES_pg22_EXP_2), EC 2.3.1.-
   [FA0705] CoA 16:1(7Z) [cis-hexadec-7-enoyl-CoA] [chloroplastMembrane] + [GL0201] DG(16:1(7Z)/16:1(7Z)) [chloroplastMembrane] + 0.462339 prot_G00840 [chloroplast] -> CoA [chloroplast] + [GL0301] TG(16:1(7Z)/16:1(7Z)/16:1(7Z)) [plastoglobuli]
   Genes: ATTul_0_3G35710

135. phytyl ester synthase (PES_pg23_EXP_1), EC 2.3.1.-
   [FA0705] CoA 16:1(7Z) [cis-hexadec-7-enoyl-CoA] [chloroplastMembrane] + [GL0201] DG(16:1(7Z)_16:2(7Z,10Z)) [chloroplastMembrane] + 0.459252 prot_G00281 [chloroplast] -> CoA [chloroplast] + [GL0301] TG(16:1(7Z)_16:1(7Z)_16:2(7Z,10Z)) [plastoglobuli]
   Genes: ATTul_0_1G50010

136. phytyl ester synthase (PES_pg23_EXP_2), EC 2.3.1.-
   [FA0705] CoA 16:1(7Z) [cis-hexadec-7-enoyl-CoA] [chloroplastMembrane] + [GL0201] DG(16:1(7Z)_16:2(7Z,10Z)) [chloroplastMembrane] + 0.462339 prot_G00840 [chloroplast] -> CoA [chloroplast] + [GL0301] TG(16:1(7Z)_16:1(7Z)_16:2(7Z,10Z)) [plastoglobuli]
   Genes: ATTul_0_3G35710

137. phytyl ester synthase (PES_pg24_EXP_1), EC 2.3.1.-
   [FA0705] CoA 16:1(7Z) [cis-hexadec-7-enoyl-CoA] [chloroplastMembrane] + [GL0201] DG(16:2(7Z,10Z)/16:2(7Z,10Z)) [chloroplastMembrane] + 0.459252 prot_G00281 [chloroplast] -> CoA [chloroplast] + [GL0301] TG(16:1(7Z)_16:2(7Z,10Z)_16:2(7Z,10Z)) [plastoglobuli]
   Genes: ATTul_0_1G50010

138. phytyl ester synthase (PES_pg24_EXP_2), EC 2.3.1.-
   [FA0705] CoA 16:1(7Z) [cis-hexadec-7-enoyl-CoA] [chloroplastMembrane] + [GL0201] DG(16:2(7Z,10Z)/16:2(7Z,10Z)) [chloroplastMembrane] + 0.462339 prot_G00840 [chloroplast] -> CoA [chloroplast] + [GL0301] TG(16:1(7Z)_16:2(7Z,10Z)_16:2(7Z,10Z)) [plastoglobuli]
   Genes: ATTul_0_3G35710

139. phytyl ester synthase (PES_pg25_EXP_1), EC 2.3.1.-
   [FA0705] CoA 16:1(7Z) [cis-hexadec-7-enoyl-CoA] [chloroplastMembrane] + [GL0201] DG(16:2(7Z,10Z)/16:3(7Z,10Z,13Z)) [chloroplastMembrane] + 0.459252 prot_G00281 [chloroplast] -> CoA [chloroplast] + [GL0301] TG(16:1(7Z)_16:2(7Z,10Z)_16:3(7Z,10Z,13Z)) [plastoglobuli]
   Genes: ATTul_0_1G50010

140. phytyl ester synthase (PES_pg25_EXP_2), EC 2.3.1.-
   [FA0705] CoA 16:1(7Z) [cis-hexadec-7-enoyl-CoA] [chloroplastMembrane] + [GL0201] DG(16:2(7Z,10Z)/16:3(7Z,10Z,13Z)) [chloroplastMembrane] + 0.462339 prot_G00840 [chloroplast] -> CoA [chloroplast] + [GL0301] TG(16:1(7Z)_16:2(7Z,10Z)_16:3(7Z,10Z,13Z)) [plastoglobuli]
   Genes: ATTul_0_3G35710

141. phytyl ester synthase (PES_pg26_EXP_1), EC 2.3.1.-
   [FA0705] CoA 16:1(7Z) [cis-hexadec-7-enoyl-CoA] [chloroplastMembrane] + [GL0201] DG(18:1(9Z)/16:0), prokaryotic [chloroplastMembrane] + 0.459252 prot_G00281 [chloroplast] -> CoA [chloroplast] + [GL0301] TG(16:0_16:1(7Z)_18:1(9Z)) [plastoglobuli]
   Genes: ATTul_0_1G50010

142. phytyl ester synthase (PES_pg26_EXP_2), EC 2.3.1.-
   [FA0705] CoA 16:1(7Z) [cis-hexadec-7-enoyl-CoA] [chloroplastMembrane] + [GL0201] DG(18:1(9Z)/16:0), prokaryotic [chloroplastMembrane] + 0.462339 prot_G00840 [chloroplast] -> CoA [chloroplast] + [GL0301] TG(16:0_16:1(7Z)_18:1(9Z)) [plastoglobuli]
   Genes: ATTul_0_3G35710

143. phytyl ester synthase (PES_pg27_EXP_1), EC 2.3.1.-
   [FA0705] CoA 16:1(7Z) [cis-hexadec-7-enoyl-CoA] [chloroplastMembrane] + [GL0201] DG(18:1(9Z)/16:1(7Z)), prokaryotic [chloroplastMembrane] + 0.459252 prot_G00281 [chloroplast] -> CoA [chloroplast] + [GL0301] TG(16:1(7Z)_16:1(7Z)_18:1(9Z)) [plastoglobuli]
   Genes: ATTul_0_1G50010

144. phytyl ester synthase (PES_pg27_EXP_2), EC 2.3.1.-
   [FA0705] CoA 16:1(7Z) [cis-hexadec-7-enoyl-CoA] [chloroplastMembrane] + [GL0201] DG(18:1(9Z)/16:1(7Z)), prokaryotic [chloroplastMembrane] + 0.462339 prot_G00840 [chloroplast] -> CoA [chloroplast] + [GL0301] TG(16:1(7Z)_16:1(7Z)_18:1(9Z)) [plastoglobuli]
   Genes: ATTul_0_3G35710

145. phytyl ester synthase (PES_pg28_EXP_1), EC 2.3.1.-
   [FA0705] CoA 16:1(7Z) [cis-hexadec-7-enoyl-CoA] [chloroplastMembrane] + [GL0201] DG(16:0/18:3(9Z,12Z,15Z)), eukaryotic [chloroplastMembrane] + 0.459252 prot_G00281 [chloroplast] -> CoA [chloroplast] + [GL0301] TG(16:0_16:1(7Z)_18:3(9Z,12Z,15Z)) [plastoglobuli]
   Genes: ATTul_0_1G50010

146. phytyl ester synthase (PES_pg28_EXP_2), EC 2.3.1.-
   [FA0705] CoA 16:1(7Z) [cis-hexadec-7-enoyl-CoA] [chloroplastMembrane] + [GL0201] DG(16:0/18:3(9Z,12Z,15Z)), eukaryotic [chloroplastMembrane] + 0.462339 prot_G00840 [chloroplast] -> CoA [chloroplast] + [GL0301] TG(16:0_16:1(7Z)_18:3(9Z,12Z,15Z)) [plastoglobuli]
   Genes: ATTul_0_3G35710

147. phytyl ester synthase (PES_pg29_EXP_1), EC 2.3.1.-
   [FA0705] CoA 16:1(7Z) [cis-hexadec-7-enoyl-CoA] [chloroplastMembrane] + [GL0201] DG(18:1(9Z)/16:2(7Z,10Z)), prokaryotic [chloroplastMembrane] + 0.459252 prot_G00281 [chloroplast] -> CoA [chloroplast] + [GL0301] TG(16:1(7Z)_16:2(7Z,10Z)_18:1(9Z)) [plastoglobuli]
   Genes: ATTul_0_1G50010

148. phytyl ester synthase (PES_pg29_EXP_2), EC 2.3.1.-
   [FA0705] CoA 16:1(7Z) [cis-hexadec-7-enoyl-CoA] [chloroplastMembrane] + [GL0201] DG(18:1(9Z)/16:2(7Z,10Z)), prokaryotic [chloroplastMembrane] + 0.462339 prot_G00840 [chloroplast] -> CoA [chloroplast] + [GL0301] TG(16:1(7Z)_16:2(7Z,10Z)_18:1(9Z)) [plastoglobuli]
   Genes: ATTul_0_3G35710

149. phytyl ester synthase (PES_pg2_EXP_1), EC 2.3.1.-
   [FA0706] 16:0-acp [Hexadecanoyl-[acyl-carrier-protein]] [chloroplast] + [GL0201] DG(16:1(7Z)_16:0) [chloroplastMembrane] + 0.459252 prot_G00281 [chloroplast] -> holo-[acyl-carrier-protein] [chloroplast] + [GL0301] TG(16:0_16:0_16:1(7Z)) [plastoglobuli]
   Genes: ATTul_0_1G50010

150. phytyl ester synthase (PES_pg2_EXP_2), EC 2.3.1.-
   [FA0706] 16:0-acp [Hexadecanoyl-[acyl-carrier-protein]] [chloroplast] + [GL0201] DG(16:1(7Z)_16:0) [chloroplastMembrane] + 0.462339 prot_G00840 [chloroplast] -> holo-[acyl-carrier-protein] [chloroplast] + [GL0301] TG(16:0_16:0_16:1(7Z)) [plastoglobuli]
   Genes: ATTul_0_3G35710

151. phytyl ester synthase (PES_pg30_EXP_1), EC 2.3.1.-
   [FA0705] CoA 16:1(7Z) [cis-hexadec-7-enoyl-CoA] [chloroplastMembrane] + [GL0201] DG(18:2(9Z,12Z)/16:1(7Z)), prokaryotic [chloroplastMembrane] + 0.459252 prot_G00281 [chloroplast] -> CoA [chloroplast] + [GL0301] TG(16:1(7Z)_16:1(7Z)_18:2(9Z,12Z)) [plastoglobuli]
   Genes: ATTul_0_1G50010

152. phytyl ester synthase (PES_pg30_EXP_2), EC 2.3.1.-
   [FA0705] CoA 16:1(7Z) [cis-hexadec-7-enoyl-CoA] [chloroplastMembrane] + [GL0201] DG(18:2(9Z,12Z)/16:1(7Z)), prokaryotic [chloroplastMembrane] + 0.462339 prot_G00840 [chloroplast] -> CoA [chloroplast] + [GL0301] TG(16:1(7Z)_16:1(7Z)_18:2(9Z,12Z)) [plastoglobuli]
   Genes: ATTul_0_3G35710

153. phytyl ester synthase (PES_pg31_EXP_1), EC 2.3.1.-
   [FA0705] CoA 16:1(7Z) [cis-hexadec-7-enoyl-CoA] [chloroplastMembrane] + [GL0201] DG(18:2(9Z,12Z)/16:2(7Z,10Z)), prokaryotic [chloroplastMembrane] + 0.459252 prot_G00281 [chloroplast] -> CoA [chloroplast] + [GL0301] TG(16:1(7Z)_16:2(7Z,10Z)_18:2(9Z,12Z)) [plastoglobuli]
   Genes: ATTul_0_1G50010

154. phytyl ester synthase (PES_pg31_EXP_2), EC 2.3.1.-
   [FA0705] CoA 16:1(7Z) [cis-hexadec-7-enoyl-CoA] [chloroplastMembrane] + [GL0201] DG(18:2(9Z,12Z)/16:2(7Z,10Z)), prokaryotic [chloroplastMembrane] + 0.462339 prot_G00840 [chloroplast] -> CoA [chloroplast] + [GL0301] TG(16:1(7Z)_16:2(7Z,10Z)_18:2(9Z,12Z)) [plastoglobuli]
   Genes: ATTul_0_3G35710

155. phytyl ester synthase (PES_pg32_EXP_1), EC 2.3.1.-
   [FA0705] CoA 16:1(7Z) [cis-hexadec-7-enoyl-CoA] [chloroplastMembrane] + [GL0201] DG(18:2(9Z,12Z)/16:3(7Z,10Z,13Z)), prokaryotic [chloroplastMembrane] + 0.459252 prot_G00281 [chloroplast] -> CoA [chloroplast] + [GL0301] TG(16:1(7Z)_16:3(7Z,10Z,13Z)_18:2(9Z,12Z)) [plastoglobuli]
   Genes: ATTul_0_1G50010

156. phytyl ester synthase (PES_pg32_EXP_2), EC 2.3.1.-
   [FA0705] CoA 16:1(7Z) [cis-hexadec-7-enoyl-CoA] [chloroplastMembrane] + [GL0201] DG(18:2(9Z,12Z)/16:3(7Z,10Z,13Z)), prokaryotic [chloroplastMembrane] + 0.462339 prot_G00840 [chloroplast] -> CoA [chloroplast] + [GL0301] TG(16:1(7Z)_16:3(7Z,10Z,13Z)_18:2(9Z,12Z)) [plastoglobuli]
   Genes: ATTul_0_3G35710

157. phytyl ester synthase (PES_pg33_EXP_1), EC 2.3.1.-
   [FA0705] CoA 16:1(7Z) [cis-hexadec-7-enoyl-CoA] [chloroplastMembrane] + [GL0201] DG(18:3(9Z,12Z,15Z)/16:2(7Z,10Z)), prokaryotic [chloroplastMembrane] + 0.459252 prot_G00281 [chloroplast] -> CoA [chloroplast] + [GL0301] TG(16:1(7Z)_16:2(7Z,10Z)_18:3(9Z,12Z,15Z)) [plastoglobuli]
   Genes: ATTul_0_1G50010

158. phytyl ester synthase (PES_pg33_EXP_2), EC 2.3.1.-
   [FA0705] CoA 16:1(7Z) [cis-hexadec-7-enoyl-CoA] [chloroplastMembrane] + [GL0201] DG(18:3(9Z,12Z,15Z)/16:2(7Z,10Z)), prokaryotic [chloroplastMembrane] + 0.462339 prot_G00840 [chloroplast] -> CoA [chloroplast] + [GL0301] TG(16:1(7Z)_16:2(7Z,10Z)_18:3(9Z,12Z,15Z)) [plastoglobuli]
   Genes: ATTul_0_3G35710

159. phytyl ester synthase (PES_pg34_EXP_1), EC 2.3.1.-
   [FA0705] CoA 16:1(7Z) [cis-hexadec-7-enoyl-CoA] [chloroplastMembrane] + [GL0201] DG(18:3(9Z,12Z,15Z)/16:3(7Z,10Z,13Z)), prokaryotic [chloroplastMembrane] + 0.459252 prot_G00281 [chloroplast] -> CoA [chloroplast] + [GL0301] TG(18:3(9Z,12Z,15Z)/16:3(7Z,10Z,13Z)/16:1(7Z)) [plastoglobuli]
   Genes: ATTul_0_1G50010

160. phytyl ester synthase (PES_pg34_EXP_2), EC 2.3.1.-
   [FA0705] CoA 16:1(7Z) [cis-hexadec-7-enoyl-CoA] [chloroplastMembrane] + [GL0201] DG(18:3(9Z,12Z,15Z)/16:3(7Z,10Z,13Z)), prokaryotic [chloroplastMembrane] + 0.462339 prot_G00840 [chloroplast] -> CoA [chloroplast] + [GL0301] TG(18:3(9Z,12Z,15Z)/16:3(7Z,10Z,13Z)/16:1(7Z)) [plastoglobuli]
   Genes: ATTul_0_3G35710

161. phytyl ester synthase (PES_pg35_EXP_1), EC 2.3.1.-
   [FA0705] CoA 16:1(7Z) [cis-hexadec-7-enoyl-CoA] [chloroplastMembrane] + [GL0201] DG(18:1(9Z)_18:2(9Z,12Z)) [chloroplastMembrane] + 0.459252 prot_G00281 [chloroplast] -> CoA [chloroplast] + [GL0301] TG(16:1(7Z)_18:1(9Z)_18:2(9Z,12Z)) [plastoglobuli]
   Genes: ATTul_0_1G50010

162. phytyl ester synthase (PES_pg35_EXP_2), EC 2.3.1.-
   [FA0705] CoA 16:1(7Z) [cis-hexadec-7-enoyl-CoA] [chloroplastMembrane] + [GL0201] DG(18:1(9Z)_18:2(9Z,12Z)) [chloroplastMembrane] + 0.462339 prot_G00840 [chloroplast] -> CoA [chloroplast] + [GL0301] TG(16:1(7Z)_18:1(9Z)_18:2(9Z,12Z)) [plastoglobuli]
   Genes: ATTul_0_3G35710

163. phytyl ester synthase (PES_pg36_EXP_1), EC 2.3.1.-
   [FA0705] CoA 16:1(7Z) [cis-hexadec-7-enoyl-CoA] [chloroplastMembrane] + [GL0201] DG(18:2(9Z,12Z)/18:2(9Z,12Z)) [chloroplastMembrane] + 0.459252 prot_G00281 [chloroplast] -> CoA [chloroplast] + [GL0301] TG(16:1(7Z)_18:2(9Z,12Z)_18:2(9Z,12Z)) [plastoglobuli]
   Genes: ATTul_0_1G50010

164. phytyl ester synthase (PES_pg36_EXP_2), EC 2.3.1.-
   [FA0705] CoA 16:1(7Z) [cis-hexadec-7-enoyl-CoA] [chloroplastMembrane] + [GL0201] DG(18:2(9Z,12Z)/18:2(9Z,12Z)) [chloroplastMembrane] + 0.462339 prot_G00840 [chloroplast] -> CoA [chloroplast] + [GL0301] TG(16:1(7Z)_18:2(9Z,12Z)_18:2(9Z,12Z)) [plastoglobuli]
   Genes: ATTul_0_3G35710

165. phytyl ester synthase (PES_pg37_EXP_1), EC 2.3.1.-
   [FA0705] CoA 16:1(7Z) [cis-hexadec-7-enoyl-CoA] [chloroplastMembrane] + [GL0201] DG(18:2(9Z,12Z)_18:3(9Z,12Z,15Z)) [chloroplastMembrane] + 0.459252 prot_G00281 [chloroplast] -> CoA [chloroplast] + [GL0301] TG(16:1(7Z)_18:2(9Z,12Z)_18:3(9Z,12Z,15Z)) [plastoglobuli]
   Genes: ATTul_0_1G50010

166. phytyl ester synthase (PES_pg37_EXP_2), EC 2.3.1.-
   [FA0705] CoA 16:1(7Z) [cis-hexadec-7-enoyl-CoA] [chloroplastMembrane] + [GL0201] DG(18:2(9Z,12Z)_18:3(9Z,12Z,15Z)) [chloroplastMembrane] + 0.462339 prot_G00840 [chloroplast] -> CoA [chloroplast] + [GL0301] TG(16:1(7Z)_18:2(9Z,12Z)_18:3(9Z,12Z,15Z)) [plastoglobuli]
   Genes: ATTul_0_3G35710

167. phytyl ester synthase (PES_pg38_EXP_1), EC 2.3.1.-
   [FA0705] CoA 16:1(7Z) [cis-hexadec-7-enoyl-CoA] [chloroplastMembrane] + [GL0201] DG(18:3(9Z,12Z,15Z)/18:3(9Z,12Z,15Z)) [chloroplastMembrane] + 0.459252 prot_G00281 [chloroplast] -> CoA [chloroplast] + [GL0301] TG(18:3(9Z,12Z,15Z)/18:3(9Z,12Z,15Z)/16:1(7Z)) [plastoglobuli]
   Genes: ATTul_0_1G50010

168. phytyl ester synthase (PES_pg38_EXP_2), EC 2.3.1.-
   [FA0705] CoA 16:1(7Z) [cis-hexadec-7-enoyl-CoA] [chloroplastMembrane] + [GL0201] DG(18:3(9Z,12Z,15Z)/18:3(9Z,12Z,15Z)) [chloroplastMembrane] + 0.462339 prot_G00840 [chloroplast] -> CoA [chloroplast] + [GL0301] TG(18:3(9Z,12Z,15Z)/18:3(9Z,12Z,15Z)/16:1(7Z)) [plastoglobuli]
   Genes: ATTul_0_3G35710

169. phytyl ester synthase (PES_pg39_EXP_1), EC 2.3.1.-
   [FA0705] CoA 16:2(7Z,10Z) [(7Z,10Z)-Hexadecadienoyl-CoA] [chloroplastMembrane] + [GL0201] DG(16:0/16:0) [chloroplastMembrane] + 0.459252 prot_G00281 [chloroplast] -> CoA [chloroplast] + [GL0301] TG(16:0/16:0/16:2(7Z,10Z)) [plastoglobuli]
   Genes: ATTul_0_1G50010

170. phytyl ester synthase (PES_pg39_EXP_2), EC 2.3.1.-
   [FA0705] CoA 16:2(7Z,10Z) [(7Z,10Z)-Hexadecadienoyl-CoA] [chloroplastMembrane] + [GL0201] DG(16:0/16:0) [chloroplastMembrane] + 0.462339 prot_G00840 [chloroplast] -> CoA [chloroplast] + [GL0301] TG(16:0/16:0/16:2(7Z,10Z)) [plastoglobuli]
   Genes: ATTul_0_3G35710

171. phytyl ester synthase (PES_pg3_EXP_1), EC 2.3.1.-
   [FA0706] 16:0-acp [Hexadecanoyl-[acyl-carrier-protein]] [chloroplast] + [GL0201] DG(16:1(7Z)/16:1(7Z)) [chloroplastMembrane] + 0.459252 prot_G00281 [chloroplast] -> holo-[acyl-carrier-protein] [chloroplast] + [GL0301] TG(16:0_16:1(7Z)_16:1(7Z)) [plastoglobuli]
   Genes: ATTul_0_1G50010

172. phytyl ester synthase (PES_pg3_EXP_2), EC 2.3.1.-
   [FA0706] 16:0-acp [Hexadecanoyl-[acyl-carrier-protein]] [chloroplast] + [GL0201] DG(16:1(7Z)/16:1(7Z)) [chloroplastMembrane] + 0.462339 prot_G00840 [chloroplast] -> holo-[acyl-carrier-protein] [chloroplast] + [GL0301] TG(16:0_16:1(7Z)_16:1(7Z)) [plastoglobuli]
   Genes: ATTul_0_3G35710

173. phytyl ester synthase (PES_pg40_EXP_1), EC 2.3.1.-
   [FA0705] CoA 16:2(7Z,10Z) [(7Z,10Z)-Hexadecadienoyl-CoA] [chloroplastMembrane] + [GL0201] DG(16:1(7Z)_16:0) [chloroplastMembrane] + 0.459252 prot_G00281 [chloroplast] -> CoA [chloroplast] + [GL0301] TG(16:0_16:1(7Z)_16:2(7Z,10Z)) [plastoglobuli]
   Genes: ATTul_0_1G50010

174. phytyl ester synthase (PES_pg40_EXP_2), EC 2.3.1.-
   [FA0705] CoA 16:2(7Z,10Z) [(7Z,10Z)-Hexadecadienoyl-CoA] [chloroplastMembrane] + [GL0201] DG(16:1(7Z)_16:0) [chloroplastMembrane] + 0.462339 prot_G00840 [chloroplast] -> CoA [chloroplast] + [GL0301] TG(16:0_16:1(7Z)_16:2(7Z,10Z)) [plastoglobuli]
   Genes: ATTul_0_3G35710

175. phytyl ester synthase (PES_pg41_EXP_1), EC 2.3.1.-
   [FA0705] CoA 16:2(7Z,10Z) [(7Z,10Z)-Hexadecadienoyl-CoA] [chloroplastMembrane] + [GL0201] DG(16:1(7Z)/16:1(7Z)) [chloroplastMembrane] + 0.459252 prot_G00281 [chloroplast] -> CoA [chloroplast] + [GL0301] TG(16:1(7Z)_16:1(7Z)_16:2(7Z,10Z)) [plastoglobuli]
   Genes: ATTul_0_1G50010

176. phytyl ester synthase (PES_pg41_EXP_2), EC 2.3.1.-
   [FA0705] CoA 16:2(7Z,10Z) [(7Z,10Z)-Hexadecadienoyl-CoA] [chloroplastMembrane] + [GL0201] DG(16:1(7Z)/16:1(7Z)) [chloroplastMembrane] + 0.462339 prot_G00840 [chloroplast] -> CoA [chloroplast] + [GL0301] TG(16:1(7Z)_16:1(7Z)_16:2(7Z,10Z)) [plastoglobuli]
   Genes: ATTul_0_3G35710

177. phytyl ester synthase (PES_pg42_EXP_1), EC 2.3.1.-
   [FA0705] CoA 16:2(7Z,10Z) [(7Z,10Z)-Hexadecadienoyl-CoA] [chloroplastMembrane] + [GL0201] DG(16:1(7Z)_16:2(7Z,10Z)) [chloroplastMembrane] + 0.459252 prot_G00281 [chloroplast] -> CoA [chloroplast] + [GL0301] TG(16:1(7Z)_16:2(7Z,10Z)_16:2(7Z,10Z)) [plastoglobuli]
   Genes: ATTul_0_1G50010

178. phytyl ester synthase (PES_pg42_EXP_2), EC 2.3.1.-
   [FA0705] CoA 16:2(7Z,10Z) [(7Z,10Z)-Hexadecadienoyl-CoA] [chloroplastMembrane] + [GL0201] DG(16:1(7Z)_16:2(7Z,10Z)) [chloroplastMembrane] + 0.462339 prot_G00840 [chloroplast] -> CoA [chloroplast] + [GL0301] TG(16:1(7Z)_16:2(7Z,10Z)_16:2(7Z,10Z)) [plastoglobuli]
   Genes: ATTul_0_3G35710

179. phytyl ester synthase (PES_pg43_EXP_1), EC 2.3.1.-
   [FA0705] CoA 16:2(7Z,10Z) [(7Z,10Z)-Hexadecadienoyl-CoA] [chloroplastMembrane] + [GL0201] DG(16:2(7Z,10Z)/16:2(7Z,10Z)) [chloroplastMembrane] + 0.459252 prot_G00281 [chloroplast] -> CoA [chloroplast] + [GL0301] TG(16:2(7Z,10Z)/16:2(7Z,10Z)/16:2(7Z,10Z)) [plastoglobuli]
   Genes: ATTul_0_1G50010

180. phytyl ester synthase (PES_pg43_EXP_2), EC 2.3.1.-
   [FA0705] CoA 16:2(7Z,10Z) [(7Z,10Z)-Hexadecadienoyl-CoA] [chloroplastMembrane] + [GL0201] DG(16:2(7Z,10Z)/16:2(7Z,10Z)) [chloroplastMembrane] + 0.462339 prot_G00840 [chloroplast] -> CoA [chloroplast] + [GL0301] TG(16:2(7Z,10Z)/16:2(7Z,10Z)/16:2(7Z,10Z)) [plastoglobuli]
   Genes: ATTul_0_3G35710

181. phytyl ester synthase (PES_pg44_EXP_1), EC 2.3.1.-
   [FA0705] CoA 16:2(7Z,10Z) [(7Z,10Z)-Hexadecadienoyl-CoA] [chloroplastMembrane] + [GL0201] DG(16:2(7Z,10Z)/16:3(7Z,10Z,13Z)) [chloroplastMembrane] + 0.459252 prot_G00281 [chloroplast] -> CoA [chloroplast] + [GL0301] TG(16:2(7Z,10Z)_16:2(7Z,10Z)_16:3(7Z,10Z,13Z)) [plastoglobuli]
   Genes: ATTul_0_1G50010

182. phytyl ester synthase (PES_pg44_EXP_2), EC 2.3.1.-
   [FA0705] CoA 16:2(7Z,10Z) [(7Z,10Z)-Hexadecadienoyl-CoA] [chloroplastMembrane] + [GL0201] DG(16:2(7Z,10Z)/16:3(7Z,10Z,13Z)) [chloroplastMembrane] + 0.462339 prot_G00840 [chloroplast] -> CoA [chloroplast] + [GL0301] TG(16:2(7Z,10Z)_16:2(7Z,10Z)_16:3(7Z,10Z,13Z)) [plastoglobuli]
   Genes: ATTul_0_3G35710

183. phytyl ester synthase (PES_pg45_EXP_1), EC 2.3.1.-
   [FA0705] CoA 16:2(7Z,10Z) [(7Z,10Z)-Hexadecadienoyl-CoA] [chloroplastMembrane] + [GL0201] DG(18:1(9Z)/16:0), prokaryotic [chloroplastMembrane] + 0.459252 prot_G00281 [chloroplast] -> CoA [chloroplast] + [GL0301] TG(16:0_16:2(7Z,10Z)_18:1(9Z)) [plastoglobuli]
   Genes: ATTul_0_1G50010

184. phytyl ester synthase (PES_pg45_EXP_2), EC 2.3.1.-
   [FA0705] CoA 16:2(7Z,10Z) [(7Z,10Z)-Hexadecadienoyl-CoA] [chloroplastMembrane] + [GL0201] DG(18:1(9Z)/16:0), prokaryotic [chloroplastMembrane] + 0.462339 prot_G00840 [chloroplast] -> CoA [chloroplast] + [GL0301] TG(16:0_16:2(7Z,10Z)_18:1(9Z)) [plastoglobuli]
   Genes: ATTul_0_3G35710

185. phytyl ester synthase (PES_pg46_EXP_1), EC 2.3.1.-
   [FA0705] CoA 16:2(7Z,10Z) [(7Z,10Z)-Hexadecadienoyl-CoA] [chloroplastMembrane] + [GL0201] DG(18:1(9Z)/16:1(7Z)), prokaryotic [chloroplastMembrane] + 0.459252 prot_G00281 [chloroplast] -> CoA [chloroplast] + [GL0301] TG(16:1(7Z)_16:2(7Z,10Z)_18:1(9Z)) [plastoglobuli]
   Genes: ATTul_0_1G50010

186. phytyl ester synthase (PES_pg46_EXP_2), EC 2.3.1.-
   [FA0705] CoA 16:2(7Z,10Z) [(7Z,10Z)-Hexadecadienoyl-CoA] [chloroplastMembrane] + [GL0201] DG(18:1(9Z)/16:1(7Z)), prokaryotic [chloroplastMembrane] + 0.462339 prot_G00840 [chloroplast] -> CoA [chloroplast] + [GL0301] TG(16:1(7Z)_16:2(7Z,10Z)_18:1(9Z)) [plastoglobuli]
   Genes: ATTul_0_3G35710

187. phytyl ester synthase (PES_pg47_EXP_1), EC 2.3.1.-
   [FA0705] CoA 16:2(7Z,10Z) [(7Z,10Z)-Hexadecadienoyl-CoA] [chloroplastMembrane] + [GL0201] DG(16:0/18:3(9Z,12Z,15Z)), eukaryotic [chloroplastMembrane] + 0.459252 prot_G00281 [chloroplast] -> CoA [chloroplast] + [GL0301] TG(16:0_16:2(7Z,10Z)_18:3(9Z,12Z,15Z)) [plastoglobuli]
   Genes: ATTul_0_1G50010

188. phytyl ester synthase (PES_pg47_EXP_2), EC 2.3.1.-
   [FA0705] CoA 16:2(7Z,10Z) [(7Z,10Z)-Hexadecadienoyl-CoA] [chloroplastMembrane] + [GL0201] DG(16:0/18:3(9Z,12Z,15Z)), eukaryotic [chloroplastMembrane] + 0.462339 prot_G00840 [chloroplast] -> CoA [chloroplast] + [GL0301] TG(16:0_16:2(7Z,10Z)_18:3(9Z,12Z,15Z)) [plastoglobuli]
   Genes: ATTul_0_3G35710

189. phytyl ester synthase (PES_pg48_EXP_1), EC 2.3.1.-
   [FA0705] CoA 16:2(7Z,10Z) [(7Z,10Z)-Hexadecadienoyl-CoA] [chloroplastMembrane] + [GL0201] DG(18:1(9Z)/16:2(7Z,10Z)), prokaryotic [chloroplastMembrane] + 0.459252 prot_G00281 [chloroplast] -> CoA [chloroplast] + [GL0301] TG(16:2(7Z,10Z)_16:2(7Z,10Z)_18:1(9Z)) [plastoglobuli]
   Genes: ATTul_0_1G50010

190. phytyl ester synthase (PES_pg48_EXP_2), EC 2.3.1.-
   [FA0705] CoA 16:2(7Z,10Z) [(7Z,10Z)-Hexadecadienoyl-CoA] [chloroplastMembrane] + [GL0201] DG(18:1(9Z)/16:2(7Z,10Z)), prokaryotic [chloroplastMembrane] + 0.462339 prot_G00840 [chloroplast] -> CoA [chloroplast] + [GL0301] TG(16:2(7Z,10Z)_16:2(7Z,10Z)_18:1(9Z)) [plastoglobuli]
   Genes: ATTul_0_3G35710

191. phytyl ester synthase (PES_pg49_EXP_1), EC 2.3.1.-
   [FA0705] CoA 16:2(7Z,10Z) [(7Z,10Z)-Hexadecadienoyl-CoA] [chloroplastMembrane] + [GL0201] DG(18:2(9Z,12Z)/16:1(7Z)), prokaryotic [chloroplastMembrane] + 0.459252 prot_G00281 [chloroplast] -> CoA [chloroplast] + [GL0301] TG(16:1(7Z)_16:2(7Z,10Z)_18:2(9Z,12Z)) [plastoglobuli]
   Genes: ATTul_0_1G50010

192. phytyl ester synthase (PES_pg49_EXP_2), EC 2.3.1.-
   [FA0705] CoA 16:2(7Z,10Z) [(7Z,10Z)-Hexadecadienoyl-CoA] [chloroplastMembrane] + [GL0201] DG(18:2(9Z,12Z)/16:1(7Z)), prokaryotic [chloroplastMembrane] + 0.462339 prot_G00840 [chloroplast] -> CoA [chloroplast] + [GL0301] TG(16:1(7Z)_16:2(7Z,10Z)_18:2(9Z,12Z)) [plastoglobuli]
   Genes: ATTul_0_3G35710

193. phytyl ester synthase (PES_pg4_EXP_1), EC 2.3.1.-
   [FA0706] 16:0-acp [Hexadecanoyl-[acyl-carrier-protein]] [chloroplast] + [GL0201] DG(16:1(7Z)_16:2(7Z,10Z)) [chloroplastMembrane] + 0.459252 prot_G00281 [chloroplast] -> holo-[acyl-carrier-protein] [chloroplast] + [GL0301] TG(16:0_16:1(7Z)_16:2(7Z,10Z)) [plastoglobuli]
   Genes: ATTul_0_1G50010

194. phytyl ester synthase (PES_pg4_EXP_2), EC 2.3.1.-
   [FA0706] 16:0-acp [Hexadecanoyl-[acyl-carrier-protein]] [chloroplast] + [GL0201] DG(16:1(7Z)_16:2(7Z,10Z)) [chloroplastMembrane] + 0.462339 prot_G00840 [chloroplast] -> holo-[acyl-carrier-protein] [chloroplast] + [GL0301] TG(16:0_16:1(7Z)_16:2(7Z,10Z)) [plastoglobuli]
   Genes: ATTul_0_3G35710

195. phytyl ester synthase (PES_pg50_EXP_1), EC 2.3.1.-
   [FA0705] CoA 16:2(7Z,10Z) [(7Z,10Z)-Hexadecadienoyl-CoA] [chloroplastMembrane] + [GL0201] DG(18:2(9Z,12Z)/16:2(7Z,10Z)), prokaryotic [chloroplastMembrane] + 0.459252 prot_G00281 [chloroplast] -> CoA [chloroplast] + [GL0301] TG(16:2(7Z,10Z)_16:2(7Z,10Z)_18:2(9Z,12Z)) [plastoglobuli]
   Genes: ATTul_0_1G50010

196. phytyl ester synthase (PES_pg50_EXP_2), EC 2.3.1.-
   [FA0705] CoA 16:2(7Z,10Z) [(7Z,10Z)-Hexadecadienoyl-CoA] [chloroplastMembrane] + [GL0201] DG(18:2(9Z,12Z)/16:2(7Z,10Z)), prokaryotic [chloroplastMembrane] + 0.462339 prot_G00840 [chloroplast] -> CoA [chloroplast] + [GL0301] TG(16:2(7Z,10Z)_16:2(7Z,10Z)_18:2(9Z,12Z)) [plastoglobuli]
   Genes: ATTul_0_3G35710

197. phytyl ester synthase (PES_pg51_EXP_1), EC 2.3.1.-
   [FA0705] CoA 16:2(7Z,10Z) [(7Z,10Z)-Hexadecadienoyl-CoA] [chloroplastMembrane] + [GL0201] DG(18:2(9Z,12Z)/16:3(7Z,10Z,13Z)), prokaryotic [chloroplastMembrane] + 0.459252 prot_G00281 [chloroplast] -> CoA [chloroplast] + [GL0301] TG(16:2(7Z,10Z)_16:3(7Z,10Z,13Z)_18:2(9Z,12Z)) [plastoglobuli]
   Genes: ATTul_0_1G50010

198. phytyl ester synthase (PES_pg51_EXP_2), EC 2.3.1.-
   [FA0705] CoA 16:2(7Z,10Z) [(7Z,10Z)-Hexadecadienoyl-CoA] [chloroplastMembrane] + [GL0201] DG(18:2(9Z,12Z)/16:3(7Z,10Z,13Z)), prokaryotic [chloroplastMembrane] + 0.462339 prot_G00840 [chloroplast] -> CoA [chloroplast] + [GL0301] TG(16:2(7Z,10Z)_16:3(7Z,10Z,13Z)_18:2(9Z,12Z)) [plastoglobuli]
   Genes: ATTul_0_3G35710

199. phytyl ester synthase (PES_pg52_EXP_1), EC 2.3.1.-
   [FA0705] CoA 16:2(7Z,10Z) [(7Z,10Z)-Hexadecadienoyl-CoA] [chloroplastMembrane] + [GL0201] DG(18:3(9Z,12Z,15Z)/16:2(7Z,10Z)), prokaryotic [chloroplastMembrane] + 0.459252 prot_G00281 [chloroplast] -> CoA [chloroplast] + [GL0301] TG(16:2(7Z,10Z)_16:2(7Z,10Z)_18:3(9Z,12Z,15Z)) [plastoglobuli]
   Genes: ATTul_0_1G50010

200. phytyl ester synthase (PES_pg52_EXP_2), EC 2.3.1.-
   [FA0705] CoA 16:2(7Z,10Z) [(7Z,10Z)-Hexadecadienoyl-CoA] [chloroplastMembrane] + [GL0201] DG(18:3(9Z,12Z,15Z)/16:2(7Z,10Z)), prokaryotic [chloroplastMembrane] + 0.462339 prot_G00840 [chloroplast] -> CoA [chloroplast] + [GL0301] TG(16:2(7Z,10Z)_16:2(7Z,10Z)_18:3(9Z,12Z,15Z)) [plastoglobuli]
   Genes: ATTul_0_3G35710

201. phytyl ester synthase (PES_pg53_EXP_1), EC 2.3.1.-
   [FA0705] CoA 16:2(7Z,10Z) [(7Z,10Z)-Hexadecadienoyl-CoA] [chloroplastMembrane] + [GL0201] DG(18:3(9Z,12Z,15Z)/16:3(7Z,10Z,13Z)), prokaryotic [chloroplastMembrane] + 0.459252 prot_G00281 [chloroplast] -> CoA [chloroplast] + [GL0301] TG(16:2(7Z,10Z)_16:3(7Z,10Z,13Z)_18:3(9Z,12Z,15Z)) [plastoglobuli]
   Genes: ATTul_0_1G50010

202. phytyl ester synthase (PES_pg53_EXP_2), EC 2.3.1.-
   [FA0705] CoA 16:2(7Z,10Z) [(7Z,10Z)-Hexadecadienoyl-CoA] [chloroplastMembrane] + [GL0201] DG(18:3(9Z,12Z,15Z)/16:3(7Z,10Z,13Z)), prokaryotic [chloroplastMembrane] + 0.462339 prot_G00840 [chloroplast] -> CoA [chloroplast] + [GL0301] TG(16:2(7Z,10Z)_16:3(7Z,10Z,13Z)_18:3(9Z,12Z,15Z)) [plastoglobuli]
   Genes: ATTul_0_3G35710

203. phytyl ester synthase (PES_pg54_EXP_1), EC 2.3.1.-
   [FA0705] CoA 16:2(7Z,10Z) [(7Z,10Z)-Hexadecadienoyl-CoA] [chloroplastMembrane] + [GL0201] DG(18:1(9Z)_18:2(9Z,12Z)) [chloroplastMembrane] + 0.459252 prot_G00281 [chloroplast] -> CoA [chloroplast] + [GL0301] TG(16:2(7Z,10Z)_18:1(9Z)_18:2(9Z,12Z)) [plastoglobuli]
   Genes: ATTul_0_1G50010

204. phytyl ester synthase (PES_pg54_EXP_2), EC 2.3.1.-
   [FA0705] CoA 16:2(7Z,10Z) [(7Z,10Z)-Hexadecadienoyl-CoA] [chloroplastMembrane] + [GL0201] DG(18:1(9Z)_18:2(9Z,12Z)) [chloroplastMembrane] + 0.462339 prot_G00840 [chloroplast] -> CoA [chloroplast] + [GL0301] TG(16:2(7Z,10Z)_18:1(9Z)_18:2(9Z,12Z)) [plastoglobuli]
   Genes: ATTul_0_3G35710

205. phytyl ester synthase (PES_pg55_EXP_1), EC 2.3.1.-
   [FA0705] CoA 16:2(7Z,10Z) [(7Z,10Z)-Hexadecadienoyl-CoA] [chloroplastMembrane] + [GL0201] DG(18:2(9Z,12Z)/18:2(9Z,12Z)) [chloroplastMembrane] + 0.459252 prot_G00281 [chloroplast] -> CoA [chloroplast] + [GL0301] TG(16:2(7Z,10Z)_18:2(9Z,12Z)_18:2(9Z,12Z)) [plastoglobuli]
   Genes: ATTul_0_1G50010

206. phytyl ester synthase (PES_pg55_EXP_2), EC 2.3.1.-
   [FA0705] CoA 16:2(7Z,10Z) [(7Z,10Z)-Hexadecadienoyl-CoA] [chloroplastMembrane] + [GL0201] DG(18:2(9Z,12Z)/18:2(9Z,12Z)) [chloroplastMembrane] + 0.462339 prot_G00840 [chloroplast] -> CoA [chloroplast] + [GL0301] TG(16:2(7Z,10Z)_18:2(9Z,12Z)_18:2(9Z,12Z)) [plastoglobuli]
   Genes: ATTul_0_3G35710